# Metabolic pathways - Corvus brachyrhynchos (American crow) (part 9 of 12)
KEGG pathway cbrc01100
Organism: Corvus brachyrhynchos (American crow) (Eukaryotes > Animals > Birds > Passeriformes)
Derived from the reference map by orthology, which does not show that the pathway is active here.

[Further reactions]
Links Enzyme N6-(lipoyl)lysine + 4-Methyl-2-oxopentanoate and [Dihydrolipoyllysine-residue (2-methylpropanoyl)transferase] S-(3-methylbutanoyl)dihydrolipoyllysine. 4-Methyl-2-oxopentanoate + Enzyme N6-(lipoyl)lysine <=> [Dihydrolipoyllysine-residue (2-methylpropanoyl)transferase] S-(3-methylbutanoyl)dihydrolipoyllysine + CO2 (R01702, EC 1.2.4.4). Catalysed by 2-oxoisovalerate dehydrogenase E1 component subunit alpha: BCKDHA; 2-oxoisovalerate dehydrogenase E1 component subunit beta: BCKDHB.
L-Arginine <=> N(omega)-Hydroxyarginine. L-Arginine + Oxygen + NADPH + H+ <=> N(omega)-Hydroxyarginine + NADP+ + H2O (R00558, EC 1.14.13.39). Catalysed by nitric-oxide synthase, brain: NOS1 (103623761); nitric-oxide synthase, inducible: NOS2 (103613367).
N(omega)-Hydroxyarginine <=> Nitric oxide. NADPH + 2 N(omega)-Hydroxyarginine + 2 Oxygen + H+ <=> NADP+ + 2 Nitric oxide + 2 L-Citrulline + 2 H2O (R00111, EC 1.14.13.39). Catalysed by nitric-oxide synthase, brain: NOS1; nitric-oxide synthase, inducible: NOS2.
4-Guanidinobutanoate <=> 4-Aminobutanoate. L-Arginine + 4-Aminobutanoate <=> L-Ornithine + 4-Guanidinobutanoate (R01989, EC 2.1.4.1). Catalysed by glycine amidinotransferase: GATM.
4-Aminobutanoate <=> Homocarnosine. Homocarnosine + H2O <=> 4-Aminobutanoate + L-Histidine (R01992, EC 3.4.13.18, 3.4.13.20). Catalysed by beta-Ala-His dipeptidase: CNDP1; cytosolic nonspecific dipeptidase: CNDP2.
4-Guanidinobutanoate <=> 4-Aminobutanoate. 4-Guanidinobutanoate + H2O <=> 4-Aminobutanoate + Urea (R01990, EC 3.5.3.7). Catalysed by taurocyamine/4-guanidinobutanoate/3-guanidinopropanoate hydrolase: AGMAT (103616180).
D-Arginine <=> 5-Guanidino-2-oxopentanoate. D-Arginine + H2O + Oxygen <=> 5-Guanidino-2-oxopentanoate + Ammonia + Hydrogen peroxide (R02923, EC 1.4.3.3). Catalysed by D-amino-acid oxidase: DAO.
L-Citrulline <=> L-Arginine. 2 L-Arginine + 4 Oxygen + 3 NADPH + 3 H+ <=> 2 Nitric oxide + 2 L-Citrulline + 3 NADP+ + 4 H2O (R00557, EC 1.14.13.39). Catalysed by nitric-oxide synthase, brain: NOS1; nitric-oxide synthase, inducible: NOS2.
Pyridoxal phosphate <=> Pyridoxamine phosphate. Pyridoxamine phosphate + H2O + Oxygen <=> Pyridoxal phosphate + Ammonia + Hydrogen peroxide (R00277, EC 1.4.3.5). Catalysed by pyridoxamine 5'-phosphate oxidase: PNPO.
Pyridoxamine phosphate <=> Pyridoxamine. ATP + Pyridoxamine <=> ADP + Pyridoxamine phosphate (R02493, EC 2.7.1.35). Catalysed by pyridoxine kinase: PDXK.
Pyridoxamine phosphate <=> Pyridoxamine. Pyridoxamine + Orthophosphate <=> Pyridoxamine phosphate + H2O (R02494, EC 3.1.3.74). Catalysed by pyridoxal phosphate phosphatase PHOSPHO2: PHOSPHO2.
D-Gluconic acid <=> D-Glucono-1,5-lactone. D-Glucono-1,5-lactone + H2O <=> D-Gluconic acid (R01519, EC 3.1.1.17). Catalysed by gluconolactonase: 103611775, RGN.
D-Gluconic acid <=> 6-Phospho-D-gluconate. ATP + D-Gluconic acid <=> ADP + 6-Phospho-D-gluconate (R01737, EC 2.7.1.12). Catalysed by gluconokinase: IDNK (103619862).
Tryptamine <=> Indole-3-acetaldehyde. Tryptamine + H2O + Oxygen <=> Indole-3-acetaldehyde + Ammonia + Hydrogen peroxide (R02173, EC 1.4.3.4). Catalysed by monoamine oxidase: 103615014, 103615015.
Pregnenolone <=> 3beta-Hydroxypregn-5-en-20-one sulfate. Pregnenolone + Sulfate <=> 3beta-Hydroxypregn-5-en-20-one sulfate + H2O (R08942, EC 3.1.6.2). Catalysed by steryl-sulfatase: STS.
17alpha-Hydroxyprogesterone <=> Androstenedione. 17alpha-Hydroxyprogesterone + [Reduced NADPH---hemoprotein reductase] + Oxygen <=> Androstenedione + Acetate + [Oxidized NADPH---hemoprotein reductase] + H2O (R08518, EC 1.14.14.32). Catalysed by steroid 17alpha-monooxygenase / 17alpha-hydroxyprogesterone deacetylase: 103624562.
11beta-Hydroxyandrost-4-ene-3,17-dione <=> Adrenosterone. 11beta-Hydroxyandrost-4-ene-3,17-dione + NADP+ <=> Adrenosterone + NADPH + H+ (R04758, EC 1.1.1.146). Catalysed by corticosteroid 11-beta-dehydrogenase isozyme 1: 103620349, 103620381, HSD11B1L.
Androstenedione <=> 5alpha-Androstane-3,17-dione. 5alpha-Androstane-3,17-dione + NADP+ <=> Androstenedione + NADPH + H+ (R10242, EC 1.3.1.22). Catalysed by 3-oxo-5-alpha-steroid 4-dehydrogenase 1: SRD5A1; 3-oxo-5-alpha-steroid 4-dehydrogenase 2: SRD5A2; 3-oxo-5-alpha-steroid 4-dehydrogenase 3 / polyprenol reductase: SRD5A3.
5alpha-Androstane-3,17-dione <=> Dihydrotestosterone. 5alpha-Androstane-3,17-dione + NADPH + H+ <=> Dihydrotestosterone + NADP+ (R13220, EC 1.1.1.64). Catalysed by testosterone 17beta-dehydrogenase (NADP+): HSD17B3.
Androsterone <=> Androsterone glucuronide. Androsterone + UDP-glucuronate <=> Androsterone glucuronide + UDP (R02478, EC 2.4.1.17). Catalysed by glucuronosyltransferase: UGT2B17, 103621848.
Progesterone <=> 5beta-Pregnane-3,20-dione. 5beta-Pregnane-3,20-dione + Acceptor <=> Progesterone + Reduced acceptor (R02215, EC 1.3.99.6). Catalysed by 3-oxo-5-beta-steroid 4-dehydrogenase: AKR1D1.
11beta-Hydroxyprogesterone <=> Corticosterone. 11beta-Hydroxyprogesterone + [Reduced NADPH---hemoprotein reductase] + Oxygen <=> Corticosterone + [Oxidized NADPH---hemoprotein reductase] + H2O (R03849, EC 1.14.14.16). Catalysed by steroid 21-monooxygenase: 103620364.
Progesterone <=> 5beta-Pregnane-3,20-dione. Progesterone + NADPH + H+ <=> 5beta-Pregnane-3,20-dione + NADP+ (R02219, EC 1.3.1.3). Catalysed by 3-oxo-5-beta-steroid 4-dehydrogenase: AKR1D1.
Dehydroepiandrosterone <=> Dehydroepiandrosterone sulfate. Dehydroepiandrosterone sulfate + H2O <=> Dehydroepiandrosterone + Sulfate (R03404, EC 3.1.6.2). Catalysed by steryl-sulfatase: STS.
Estrone <=> Estradiol-17beta. Estradiol-17beta + NAD+ <=> Estrone + NADH + H+ (R02352, EC 1.1.1.62). Catalysed by 17beta-estradiol 17-dehydrogenase / very-long-chain 3-oxoacyl-CoA reductase: HSD17B12 (103620912); 17beta-estradiol 17-dehydrogenase / 3alpha(17beta)-hydroxysteroid dehydrogenase (NAD+): HSD17B2; 17beta-estradiol 17-dehydrogenase / 3beta-hydroxysteroid 3-dehydrogenase: HSD17B7.
Estradiol-17beta <=> 19-Oxotestosterone. 19-Oxotestosterone + Oxygen + [Reduced NADPH---hemoprotein reductase] <=> Estradiol-17beta + Formate + [Oxidized NADPH---hemoprotein reductase] + H2O (R03087, EC 1.14.14.14). Catalysed by aromatase: 103621248.
19-Oxotestosterone <=> 19-Hydroxytestosterone. 19-Hydroxytestosterone + [Reduced NADPH---hemoprotein reductase] + Oxygen <=> 19-Oxotestosterone + [Oxidized NADPH---hemoprotein reductase] + 2 H2O (R04761, EC 1.14.14.14). Catalysed by aromatase: 103621248.
19-Hydroxytestosterone <=> Testosterone. Testosterone + [Reduced NADPH---hemoprotein reductase] + Oxygen <=> 19-Hydroxytestosterone + [Oxidized NADPH---hemoprotein reductase] + H2O (R02501, EC 1.14.14.14). Catalysed by aromatase: 103621248.
Testosterone <=> Androstenediol. Testosterone + H+ + NADH <=> Androstenediol + NAD+ (R02499, EC 1.1.1.145, 5.3.3.1). Catalysed by 3beta-hydroxy-Delta5-steroid dehydrogenase / steroid Delta-isomerase: 103613933.
Estriol <=> 16alpha-Hydroxyestrone. Estriol + NAD+ <=> 16alpha-Hydroxyestrone + NADH + H+ (R04681, EC 1.1.1.62). Catalysed by 17beta-estradiol 17-dehydrogenase / very-long-chain 3-oxoacyl-CoA reductase: HSD17B12; 17beta-estradiol 17-dehydrogenase / 3alpha(17beta)-hydroxysteroid dehydrogenase (NAD+): HSD17B2; 17beta-estradiol 17-dehydrogenase / 3beta-hydroxysteroid 3-dehydrogenase: HSD17B7.
Estriol <=> 16alpha-Hydroxyestrone. Estriol + NADP+ <=> 16alpha-Hydroxyestrone + NADPH + H+ (R04682, EC 1.1.1.62). Catalysed by 17beta-estradiol 17-dehydrogenase / very-long-chain 3-oxoacyl-CoA reductase: HSD17B12; 17beta-estradiol 17-dehydrogenase / 3alpha(17beta)-hydroxysteroid dehydrogenase (NAD+): HSD17B2; 17beta-estradiol 17-dehydrogenase / 3beta-hydroxysteroid 3-dehydrogenase: HSD17B7.
Estrone <=> Estradiol-17beta. Estradiol-17beta + NADP+ <=> Estrone + NADPH + H+ (R02353, EC 1.1.1.62). Catalysed by 17beta-estradiol 17-dehydrogenase / very-long-chain 3-oxoacyl-CoA reductase: HSD17B12; 17beta-estradiol 17-dehydrogenase / 3alpha(17beta)-hydroxysteroid dehydrogenase (NAD+): HSD17B2; 17beta-estradiol 17-dehydrogenase / 3beta-hydroxysteroid 3-dehydrogenase: HSD17B7.
Estrone <=> 16alpha-Hydroxyestrone. Estrone + H+ + Oxygen + NADPH <=> 16alpha-Hydroxyestrone + NADP+ + H2O (R02356, EC 1.14.14.1). Catalysed by cytochrome P450 family 3 subfamily A: 103615418, 103615579.
Thymidine <=> dTMP. ATP + Thymidine <=> ADP + dTMP (R01567, EC 2.7.1.21). Catalysed by thymidine kinase: TK1 (103613545), TK2 (103617219).
dTMP <=> dTDP. dTDP + H2O <=> dTMP + Orthophosphate (R02092, EC 3.6.1.5). Catalysed by apyrase: ENTPD3, 103619762, 103619763, ENTPD1.
dTDP <=> dTTP. dTTP + H2O <=> dTDP + Orthophosphate (R02095, EC 3.6.1.5). Catalysed by apyrase: ENTPD3, 103619762, 103619763, ENTPD1.
dTTP <=> dTMP. dTTP + H2O <=> dTMP + Diphosphate (R11323, EC 3.6.1.9, 3.6.1.-). Catalysed by ectonucleotide pyrophosphatase/phosphodiesterase family member 1/3: ENPP1, ENPP3; putative bifunctional nucleoside triphosphate pyrophosphatase / methyltransferase: ASMTL.
Thymidine <=> dTMP. dTMP + H2O <=> Thymidine + Orthophosphate (R01569, EC 3.1.3.5, 3.1.3.89). Catalysed by 5'-nucleotidase: NT5M, NT5C1A, NT5DC4, NT5C, 103622861, NT5C2, 103624937; 5'-deoxynucleotidase: HDDC2; 5'-nucleotidase: NT5E.
iGb3-Cer + UDP-N-acetyl-D-galactosamine <=> iGb4-Cer. UDP-N-acetyl-D-galactosamine + iGb3-Cer <=> UDP + iGb4-Cer (R11321, EC 2.4.1.79). Catalysed by galactosylgalactosylglucosylceramide beta-D-acetylgalactosaminyltransferase: B3GALNT1.
iGb4-Cer + UDP-N-acetyl-D-galactosamine <=> (Gal)2 (GalNAc)2 (Glc)1 (Cer)1. UDP-N-acetyl-D-galactosamine + iGb4-Cer <=> UDP + G02977 (R11322, EC 2.4.1.88). Catalysed by globoside alpha-N-acetylgalactosaminyltransferase: GBGT1 (103623253).
Thomsen-Friedenreich antigen <=> Sialyl T antigen. CMP-N-acetylneuraminate + Thomsen-Friedenreich antigen <=> CMP + Sialyl T antigen (R05913, EC 2.4.3.4). Catalysed by beta-galactoside alpha-2,3-sialyltransferase (sialyltransferase 4A): ST3GAL1 (103619017); beta-galactoside alpha-2,3-sialyltransferase (sialyltransferase 4B): ST3GAL2 (103620157).
Sialyl T antigen <=> (Gal)1 (GalNAc)1 (Neu5Ac)2 (Ser/Thr)1. CMP-N-acetylneuraminate + Sialyl T antigen <=> CMP + G00027 (R05914, EC 2.4.3.3, 2.4.3.7). Catalysed by N-acetylgalactosaminide alpha-2,6-sialyltransferase (sialyltransferase 7C): ST6GALNAC3 (103621941); N-acetylgalactosaminide alpha-2,6-sialyltransferase (sialyltransferase 7D): ST6GALNAC4 (103623191); alpha-N-acetylgalactosaminide alpha-2,6-sialyltransferase (sialyltransferase 7A): ST6GALNAC1 (103621762); alpha-N-acetylgalactosaminide alpha-2,6-sialyltransferase (sialyltransferase 7B): ST6GALNAC2 (103621713).
(GalNAc)1 (GlcNAc)1 (Ser/Thr)1 <=> (Gal)1 (GalNAc)1 (GlcNAc)1 (Ser/Thr)1. UDP-D-galactose + G00031 <=> UDP + G00032 (R07628, EC 2.4.1.-). Catalysed by beta-1,4-galactosyltransferase 5: B4GALT5.
Biotin <=> Biotinyl-5'-AMP. ATP + Biotin <=> Diphosphate + Biotinyl-5'-AMP (R01074, EC 6.3.4.10, 6.3.4.11, 6.3.4.15, 6.3.4.9). Catalysed by biotin---protein ligase: HLCS (103617033).
Biotinyl-5'-AMP <=> Holo-[carboxylase]. Biotinyl-5'-AMP + Apo-[carboxylase] <=> AMP + Holo-[carboxylase] (R05145, EC 6.3.4.10, 6.3.4.11, 6.3.4.15, 6.3.4.9). Catalysed by biotin---protein ligase: HLCS.
HCO3- <=> CO2. HCO3- + H+ <=> CO2 + H2O (R10092, EC 4.2.1.1). Catalysed by carbonic anhydrase: CA9 (103611773), 103613433, 103613434, 103613452, 103616110, CA7 (103617221), CA12 (103618365), CA5A (103620556), CA6 (103622287), CA8 (103625540); carbonic anhydrase 2: CA2 (103613436); carbonic anhydrase 4: CA4 (103613388).
Starch <=> alpha-D-Glucose. Starch + H2O <=> D-Glucose + Starch (R01790, EC 3.2.1.3). Catalysed by maltase-glucoamylase: SI.
Starch <=> Dextrin. Starch <=> Dextrin + Maltose (R02112, EC 3.2.1.1). Catalysed by alpha-amylase: 103612565.
Maltodextrin <=> Maltose. Maltodextrin + H2O <=> Maltose (R11262, EC 3.2.1.1). Catalysed by alpha-amylase: 103612565.
Maltose <=> D-Glucose. Maltose + H2O <=> 2 D-Glucose (R00028, EC 3.2.1.20). Catalysed by alpha-glucosidase: 103623480; maltase-glucoamylase: SI; lysosomal alpha-glucosidase: GAA, 103615433; neutral alpha-glucosidase C: GANC.
S-Adenosyl-L-homocysteine <=> S-Adenosyl-L-methionine. S-Adenosyl-L-methionine + Glycine <=> S-Adenosyl-L-homocysteine + Sarcosine (R00367, EC 2.1.1.20). Catalysed by glycine N-methyltransferase: 103617483.
6-Pyruvoyltetrahydropterin <=> 6-Lactoyl-5,6,7,8-tetrahydropterin. 6-Lactoyl-5,6,7,8-tetrahydropterin + NADP+ <=> 6-Pyruvoyltetrahydropterin + NADPH + H+ (R04285, EC 1.1.1.184, 1.1.1.21). Catalysed by aldehyde reductase: 103624702, 103624703, 103624704, 103624707, 103624731; carbonyl reductase 1: 103617029.
6-Lactoyl-5,6,7,8-tetrahydropterin <=> Tetrahydrobiopterin. Tetrahydrobiopterin + NADP+ <=> 6-Lactoyl-5,6,7,8-tetrahydropterin + NADPH + H+ (R01813, EC 1.1.1.153). Catalysed by sepiapterin reductase: SPR.
Tetrahydrobiopterin <=> Dihydrobiopterin. Dihydrobiopterin + NADH + H+ <=> Tetrahydrobiopterin + NAD+ (R01793, EC 1.5.1.34). Catalysed by dihydropteridine reductase: QDPR (103625673).
7,8-Dihydrobiopterin <=> Sepiapterin. 7,8-Dihydrobiopterin + NADP+ <=> Sepiapterin + NADPH + H+ (R02975, EC 1.1.1.153, 1.1.1.184). Catalysed by sepiapterin reductase: SPR; carbonyl reductase 1: 103617029.
Tetrahydrobiopterin <=> Dihydrobiopterin. Dihydrobiopterin + NADPH + H+ <=> Tetrahydrobiopterin + NADP+ (R01794, EC 1.5.1.34). Catalysed by dihydropteridine reductase: QDPR.
Tetrahydrobiopterin <=> 4a-Hydroxytetrahydrobiopterin. L-Phenylalanine + Tetrahydrobiopterin + Oxygen <=> L-Tyrosine + 4a-Hydroxytetrahydrobiopterin (R07211, EC 1.14.16.1). Catalysed by phenylalanine-4-hydroxylase: PAH.
4a-Hydroxytetrahydrobiopterin <=> Dihydrobiopterin. 4a-Hydroxytetrahydrobiopterin <=> Dihydrobiopterin + H2O (R04734, EC 4.2.1.96). Catalysed by 4a-hydroxytetrahydrobiopterin dehydratase: PCBD1 (103623615).
Tetrahydrobiopterin <=> 4a-Hydroxytetrahydrobiopterin. L-Tyrosine + Tetrahydrobiopterin + Oxygen <=> 3,4-Dihydroxy-L-phenylalanine + 4a-Hydroxytetrahydrobiopterin (R07212, EC 1.14.16.2). Catalysed by tyrosine 3-monooxygenase: 103618194, TH.
Tetrahydrobiopterin <=> 4a-Hydroxytetrahydrobiopterin. L-Tryptophan + Tetrahydrobiopterin + Oxygen <=> 5-Hydroxy-L-tryptophan + 4a-Hydroxytetrahydrobiopterin (R07213, EC 1.14.16.4). Catalysed by tryptophan 5-monooxygenase: TPH2, TPH1.
Tetrahydrobiopterin <=> 6-(1'-Hydroxy-2'-oxopropyl)-tetrahydropterin. Tetrahydrobiopterin + NADP+ <=> 6-(1'-Hydroxy-2'-oxopropyl)-tetrahydropterin + NADPH + H+ (R11764, EC 1.1.1.21). Catalysed by aldehyde reductase: 103624702, 103624703, 103624704, 103624707, 103624731.
6-(1'-Hydroxy-2'-oxopropyl)-tetrahydropterin <=> 6-Pyruvoyltetrahydropterin. 6-(1'-Hydroxy-2'-oxopropyl)-tetrahydropterin + NADP+ <=> 6-Pyruvoyltetrahydropterin + NADPH + H+ (R11763, EC 1.1.1.153). Catalysed by sepiapterin reductase: SPR.
Tetrahydrobiopterin <=> 7,8-Dihydrobiopterin. Tetrahydrobiopterin + NADP+ <=> 7,8-Dihydrobiopterin + NADPH + H+ (R11765, EC 1.5.1.3). Catalysed by dihydrofolate reductase: DHFR.
Naringenin <=> Naringenin 7-O-beta-D-glucoside. Naringenin 7-O-beta-D-glucoside + H2O <=> Naringenin + beta-D-Glucose (R13081, EC 3.2.1.21). Catalysed by beta-glucosidase: 103616969.
N-Acetylneuraminate <=> N-Acetyl-D-mannosamine. N-Acetylneuraminate <=> N-Acetyl-D-mannosamine + Pyruvate (R01811, EC 4.1.3.3). Catalysed by N-acetylneuraminate lyase: NPL (103617124).
Tyramine <=> 4-Hydroxyphenylacetaldehyde. Tyramine + H2O + Oxygen <=> 4-Hydroxyphenylacetaldehyde + Ammonia + Hydrogen peroxide (R02382, EC 1.4.3.21, 1.4.3.4). Catalysed by monoamine oxidase: 103615014, 103615015; primary-amine oxidase: 103624470, AOC3.
Very-long-chain acyl-CoA <=> Very-long-chain trans-2,3-dehydroacyl-CoA. Very-long-chain acyl-CoA + NADP+ <=> Very-long-chain trans-2,3-dehydroacyl-CoA + NADPH + H+ (R10828, EC 1.3.1.93). Catalysed by very-long-chain enoyl-CoA reductase: TECR (103612775).
1,3-Diaminopropane <=> 3-Aminopropanal. 1,3-Diaminopropane + Oxygen + H2O <=> 3-Aminopropanal + Ammonia + Hydrogen peroxide (R03139, EC 1.4.3.21). Catalysed by primary-amine oxidase: 103624470, AOC3.
(S)-4-Hydroxymandelonitrile <=> Dhurrin. Dhurrin + H2O <=> (S)-4-Hydroxymandelonitrile + beta-D-Glucose (R10035, EC 3.2.1.21). Catalysed by beta-glucosidase: 103616969.
Sphinganine 1-phosphate <=> Ethanolamine phosphate. Sphinganine 1-phosphate <=> Ethanolamine phosphate + Hexadecanal (R02464, EC 4.1.2.27). Catalysed by sphinganine-1-phosphate aldolase: SGPL1.
Ethanolamine phosphate <=> Acetaldehyde. Ethanolamine phosphate + H2O <=> Acetaldehyde + Ammonia + Orthophosphate (R00748, EC 4.2.3.2). Catalysed by ethanolamine-phosphate phospho-lyase: ETNPPL (103617331).
Sphinganine <=> Dihydroceramide. Dihydroceramide + H2O <=> Fatty acid + Sphinganine (R06518, EC 3.5.1.23). Catalysed by dihydroceramidase: ACER3 (103616733); acid ceramidase: ASAH1; neutral ceramidase: 103615273.
Sphinganine <=> Sphinganine 1-phosphate. Sphinganine 1-phosphate + H2O <=> Sphinganine + Orthophosphate (R06520, EC 3.1.3.4). Catalysed by phospholipid phosphatase: PLPP3, PLPP2, PLPP1; sphingosine-1-phosphate phosphatase 1: SGPP1 (103618871); sphingosine-1-phosphate phosphotase 2: SGPP2 (103612041).
Phytosphingosine <=> Phytoceramide. Phytoceramide + H2O <=> Fatty acid + Phytosphingosine (R06528, EC 3.5.1.23). Catalysed by acid ceramidase: ASAH1; neutral ceramidase: 103615273.
N-Acylsphingosine <=> Ceramide 1-phosphate. ATP + N-Acylsphingosine <=> ADP + Ceramide 1-phosphate (R01495, EC 2.7.1.138). Catalysed by ceramide kinase: CERK (103623486).
N-Acylsphingosine <=> Sphingosine. Acyl-CoA + Sphingosine <=> CoA + N-Acylsphingosine (R01496, EC 2.3.1.291, 2.3.1.297, 2.3.1.298, 2.3.1.299). Catalysed by sphingoid base N-stearoyltransferase: CERS1; sphingoid base N-palmitoyltransferase: CERS5, CERS6; very-long-chain ceramide synthase: CERS2, 103620637, 103620994; very-long-chain ceramide synthase / ultra-long-chain ceramide synthase: CERS3.
Sphingosine <=> Psychosine. UDP-alpha-D-galactose + Sphingosine <=> UDP + Psychosine (R01928, EC 2.4.1.47). Catalysed by ceramide galactosyltransferase: UGT8, 103624465.
Sphingosine <=> Sphingosine 1-phosphate. Sphingosine 1-phosphate + H2O <=> Sphingosine + Orthophosphate (R06521, EC 3.1.3.4). Catalysed by phospholipid phosphatase: PLPP3, PLPP2, PLPP1; sphingosine-1-phosphate phosphatase 1: SGPP1; sphingosine-1-phosphate phosphotase 2: SGPP2.
Sphingosine <=> Psychosine. Psychosine + H2O <=> D-Galactose + Sphingosine (R13179, EC 3.2.1.46). Catalysed by galactosylceramidase: GALC (103612204).
N-Acylsphingosine <=> Glucosylceramide. Glucosylceramide + H2O <=> D-Glucose + N-Acylsphingosine (R01498, EC 3.2.1.45). Catalysed by glucosylceramidase: 103611274, 103611275; non-lysosomal glucosylceramidase: GBA2 (103611837).
N-Acylsphingosine <=> Sphingomyelin. Sphingomyelin + H2O <=> N-Acylsphingosine + Choline phosphate (R02541, EC 3.1.4.12). Catalysed by sphingomyelin phosphodiesterase 2: SMPD2 (103625290); sphingomyelin phosphodiesterase 3: SMPD3 (103620181); sphingomyelin phosphodiesterase 4: SMPD4 (103614228); ectonucleotide pyrophosphatase/phosphodiesterase family member 7: ENPP7 (103613277).
N-Acylsphingosine <=> Galactosylceramide. Galactosylceramide + H2O <=> D-Galactose + N-Acylsphingosine (R03617, EC 3.2.1.46). Catalysed by galactosylceramidase: GALC.
Galactosylceramide <=> GM4. Galactosylceramide + N-Acetylneuraminate <=> GM4 + H2O (R04018, EC 3.2.1.18). Catalysed by sialidase-2/3/4: NEU4 (103611948), NEU2 (103625132).
Galactosylceramide <=> Sulfatide. Sulfatide + H2O <=> Galactosylceramide + Sulfate (R04856, EC 3.1.6.8). Catalysed by arylsulfatase A: ARSA (103625264).
N-Acylsphingosine <=> Ceramide 1-phosphate. Ceramide 1-phosphate + H2O <=> N-Acylsphingosine + Orthophosphate (R06522, EC 3.1.3.4). Catalysed by phospholipid phosphatase: PLPP3, PLPP2, PLPP1; sphingosine-1-phosphate phosphatase 1: SGPP1; sphingosine-1-phosphate phosphotase 2: SGPP2.
N-Acylsphingosine <=> Sphingomyelin. N-Acylsphingosine + Phosphatidylcholine <=> Sphingomyelin + 1,2-Diacyl-sn-glycerol (R08969, EC 2.7.8.27). Catalysed by sphingomyelin synthase / ceramide phosphoethanolamine synthase / phosphatidylethanolamine phospholipase C: SGMS1 (103615259), SGMS2 (103617327).
S-(Hydroxymethyl)glutathione <=> S-Formylglutathione. S-(Hydroxymethyl)glutathione + NAD+ <=> S-Formylglutathione + NADH + H+ (R06983, EC 1.1.1.284). Catalysed by S-(hydroxymethyl)glutathione dehydrogenase / alcohol dehydrogenase: 103618309.
S-Formylglutathione <=> Formate. S-Formylglutathione + H2O <=> Formate + Glutathione (R00527, EC 3.1.2.12). Catalysed by S-formylglutathione hydrolase: ESD (103615153).
(GalNAc)2 (GlcA)1 (S)2 <=> DWA-2. G12336 + H2O <=> DWA-2 + N-Acetylgalactosamine 4-sulfate (R07825, EC 3.2.1.35). Catalysed by hyaluronoglucosaminidase: HYAL3, HYAL2, HYAL1, SPAM1, 103622088.
Molybdoenzyme molybdenum cofactor <=> Thio-molybdenum cofactor. Molybdoenzyme molybdenum cofactor + L-Cysteine + Reduced acceptor + H+ <=> Thio-molybdenum cofactor + L-Alanine + H2O + Acceptor (R11583, EC 2.8.1.9). Catalysed by molybdenum cofactor sulfurtransferase: MOCOS (103619051).
Dopamine <=> 3,4-Dihydroxyphenylacetaldehyde. Dopamine + H2O + Oxygen <=> 3,4-Dihydroxyphenylacetaldehyde + Ammonia + Hydrogen peroxide (R04300, EC 1.4.3.21, 1.4.3.4). Catalysed by monoamine oxidase: 103615014, 103615015; primary-amine oxidase: 103624470, AOC3.
Dopamine <=> 3-Methoxytyramine. S-Adenosyl-L-methionine + Dopamine <=> S-Adenosyl-L-homocysteine + 3-Methoxytyramine (R04301, EC 2.1.1.6). Catalysed by catechol O-methyltransferase: 103613839, COMT (103615973).
3-Methoxytyramine <=> 3-Methoxy-4-hydroxyphenylacetaldehyde. 3-Methoxytyramine + H2O + Oxygen <=> 3-Methoxy-4-hydroxyphenylacetaldehyde + Hydrogen peroxide + Ammonia (R04890, EC 1.4.3.4). Catalysed by monoamine oxidase: 103615014, 103615015.
3-Methoxy-4-hydroxyphenylacetaldehyde <=> Homovanillate. 3-Methoxy-4-hydroxyphenylacetaldehyde + NAD+ + H2O <=> Homovanillate + NADH + H+ (R04888, EC 1.2.1.5). Catalysed by aldehyde dehydrogenase (NAD(P)+): 103615237, 103615250.
Homovanillate <=> 3,4-Dihydroxyphenylacetate. S-Adenosyl-L-methionine + 3,4-Dihydroxyphenylacetate <=> S-Adenosyl-L-homocysteine + Homovanillate (R03304, EC 2.1.1.6). Catalysed by catechol O-methyltransferase: 103613839, COMT.
3-Methoxy-4-hydroxyphenylacetaldehyde <=> Homovanillate. 3-Methoxy-4-hydroxyphenylacetaldehyde + NADP+ + H2O <=> Homovanillate + NADPH + H+ (R04889, EC 1.2.1.5). Catalysed by aldehyde dehydrogenase (NAD(P)+): 103615237, 103615250.
gamma-L-Glutamyl-L-cysteine <=> 5-Oxoproline + L-Cysteine (R02743, EC 4.3.2.9). Catalysed by gamma-glutamylcyclotransferase: GGCT (103615885).
Propanoate <=> Propanoyl-CoA. ATP + Propanoate + CoA <=> AMP + Diphosphate + Propanoyl-CoA (R00925, EC 6.2.1.1, 6.2.1.17). Catalysed by acetyl-CoA synthetase: ACSS2, ACSS1, 103621027; propionyl-CoA synthetase: ACSS3 (103622227).
D-Tagatose 6-phosphate <=> D-Tagatose 1,6-bisphosphate. D-Tagatose 6-phosphate + ATP <=> D-Tagatose 1,6-bisphosphate + ADP (R03236, EC 2.7.1.11). Catalysed by 6-phosphofructokinase 1: PFKL, PFKM, PFKP.
D-Tagatose 6-phosphate <=> D-Tagatose 1,6-bisphosphate. CTP + D-Tagatose 6-phosphate <=> CDP + D-Tagatose 1,6-bisphosphate (R03237, EC 2.7.1.11). Catalysed by 6-phosphofructokinase 1: PFKL, PFKM, PFKP.
D-Tagatose 6-phosphate <=> D-Tagatose 1,6-bisphosphate. UTP + D-Tagatose 6-phosphate <=> UDP + D-Tagatose 1,6-bisphosphate (R03238, EC 2.7.1.11). Catalysed by 6-phosphofructokinase 1: PFKL, PFKM, PFKP.
D-Tagatose 6-phosphate <=> D-Tagatose 1,6-bisphosphate. ITP + D-Tagatose 6-phosphate <=> IDP + D-Tagatose 1,6-bisphosphate (R03239, EC 2.7.1.11). Catalysed by 6-phosphofructokinase 1: PFKL, PFKM, PFKP.
D-myo-Inositol 1,4,5-trisphosphate <=> 1D-myo-Inositol 1,4-bisphosphate. D-myo-Inositol 1,4,5-trisphosphate + H2O <=> 1D-myo-Inositol 1,4-bisphosphate + Orthophosphate (R03394, EC 3.1.3.56). Catalysed by inositol polyphosphate 5-phosphatase INPP5A: INPP5A; inositol polyphosphate 5-phosphatase INPP5J/K: INPP5K, INPP5J.
myo-Inositol 4-phosphate <=> myo-Inositol. myo-Inositol 4-phosphate + H2O <=> myo-Inositol + Orthophosphate (R01186, EC 3.1.3.25). Catalysed by myo-inositol-1(or 4)-monophosphatase: IMPA2, IMPA1.
D-myo-Inositol 1,4,5-trisphosphate <=> 1D-myo-Inositol 1,3,4,5-tetrakisphosphate. 1D-myo-Inositol 1,3,4,5-tetrakisphosphate + H2O <=> D-myo-Inositol 1,4,5-trisphosphate + Orthophosphate (R03434, EC 3.1.3.62). Catalysed by multiple inositol-polyphosphate phosphatase / 2,3-bisphosphoglycerate 3-phosphatase: MINPP1.
1D-myo-Inositol 1,3,4,5-tetrakisphosphate <=> 1D-myo-Inositol 1,3,4-trisphosphate. ATP + 1D-myo-Inositol 1,3,4-trisphosphate <=> ADP + 1D-myo-Inositol 1,3,4,5-tetrakisphosphate (R03428, EC 2.7.1.159). Catalysed by inositol-1,3,4-trisphosphate 5/6-kinase / inositol-tetrakisphosphate 1-kinase: ITPK1.
D-myo-Inositol 1,4,5-trisphosphate <=> 1D-myo-Inositol 1,4,5,6-tetrakisphosphate. ATP + D-myo-Inositol 1,4,5-trisphosphate <=> ADP + 1D-myo-Inositol 1,4,5,6-tetrakisphosphate (R05800, EC 2.7.1.151). Catalysed by inositol-polyphosphate multikinase: IPMK.
1D-myo-Inositol 1,4,5,6-tetrakisphosphate <=> 1D-myo-Inositol 1,3,4,5,6-pentakisphosphate. ATP + 1D-myo-Inositol 1,4,5,6-tetrakisphosphate <=> ADP + 1D-myo-Inositol 1,3,4,5,6-pentakisphosphate (R05801, EC 2.7.1.151). Catalysed by inositol-polyphosphate multikinase: IPMK.
4-Aminobutyraldehyde <=> 4-Aminobutanoate. 4-Aminobutyraldehyde + NADP+ + H2O <=> 4-Aminobutanoate + NADPH + H+ (R01986, EC 1.2.1.3). Catalysed by aldehyde dehydrogenase (NAD+): 103613337, 103613414, ALDH2; aldehyde dehydrogenase family 9 member A1: ALDH9A1; aldehyde dehydrogenase family 7 member A1: ALDH7A1.
4-Aminobutyraldehyde <=> 4-Aminobutanoate. 4-Aminobutyraldehyde + NAD+ + H2O <=> 4-Aminobutanoate + NADH + H+ (R02549, EC 1.2.1.3). Catalysed by aldehyde dehydrogenase (NAD+): 103613337, 103613414, ALDH2; aldehyde dehydrogenase family 9 member A1: ALDH9A1; aldehyde dehydrogenase family 7 member A1: ALDH7A1.
N-Methylputrescine <=> 1-Methylpyrrolinium. N-Methylputrescine + Oxygen + H+ <=> 1-Methylpyrrolinium + Hydrogen peroxide + Ammonia (R04027, EC 1.4.3.21). Catalysed by primary-amine oxidase: 103624470, AOC3.
Putrescine <=> N-Acetylputrescine. Acetyl-CoA + Putrescine <=> CoA + N-Acetylputrescine (R01154, EC 2.3.1.57). Catalysed by diamine N-acetyltransferase: SAT1 (103611685).
Spermidine <=> Spermine. S-Adenosylmethioninamine + Spermidine <=> 5'-Methylthioadenosine + Spermine (R02869, EC 2.5.1.22). Catalysed by spermine synthase: SMS (103611689).
5-Hydroxy-L-tryptophan <=> 5-Hydroxy-N-formylkynurenine. 5-Hydroxy-L-tryptophan + Oxygen <=> 5-Hydroxy-N-formylkynurenine (R02702, EC 1.13.11.52). Catalysed by indoleamine 2,3-dioxygenase: IDO2.
5-Hydroxy-N-formylkynurenine <=> 5-Hydroxykynurenine. 5-Hydroxy-N-formylkynurenine + H2O <=> 5-Hydroxykynurenine + Formate (R04911, EC 3.5.1.9). Catalysed by arylformamidase: AFMID.
L-Noradrenaline <=> 3,4-Dihydroxymandelaldehyde. L-Noradrenaline + H2O + Oxygen <=> 3,4-Dihydroxymandelaldehyde + Ammonia + Hydrogen peroxide (R02532, EC 1.4.3.4). Catalysed by monoamine oxidase: 103615014, 103615015.
3,4-Dihydroxymandelaldehyde <=> L-Adrenaline. L-Adrenaline + H2O + Oxygen <=> 3,4-Dihydroxymandelaldehyde + Methylamine + Hydrogen peroxide (R02919, EC 1.4.3.4). Catalysed by monoamine oxidase: 103615014, 103615015.
L-Adrenaline <=> L-Metanephrine. S-Adenosyl-L-methionine + L-Adrenaline <=> S-Adenosyl-L-homocysteine + L-Metanephrine (R02920, EC 2.1.1.6). Catalysed by catechol O-methyltransferase: 103613839, COMT.
L-Metanephrine <=> 3-Methoxy-4-hydroxyphenylglycolaldehyde. L-Metanephrine + H2O + Oxygen <=> 3-Methoxy-4-hydroxyphenylglycolaldehyde + Hydrogen peroxide + Methylamine (R04894, EC 1.4.3.4). Catalysed by monoamine oxidase: 103615014, 103615015.
3-Methoxy-4-hydroxyphenylglycolaldehyde <=> 3-Methoxy-4-hydroxymandelate. 3-Methoxy-4-hydroxyphenylglycolaldehyde + NAD+ + H2O <=> 3-Methoxy-4-hydroxymandelate + NADH + H+ (R04891, EC 1.2.1.5). Catalysed by aldehyde dehydrogenase (NAD(P)+): 103615237, 103615250.
3-Methoxy-4-hydroxyphenylglycolaldehyde <=> 3-Methoxy-4-hydroxymandelate. 3-Methoxy-4-hydroxyphenylglycolaldehyde + NADP+ + H2O <=> 3-Methoxy-4-hydroxymandelate + NADPH + H+ (R04892, EC 1.2.1.5). Catalysed by aldehyde dehydrogenase (NAD(P)+): 103615237, 103615250.
3,4-Dihydroxymandelaldehyde <=> 3,4-Dihydroxyphenylethyleneglycol. 3,4-Dihydroxyphenylethyleneglycol + NAD+ <=> 3,4-Dihydroxymandelaldehyde + NADH + H+ (R04880, EC 1.1.1.1). Catalysed by S-(hydroxymethyl)glutathione dehydrogenase / alcohol dehydrogenase: 103618309; alcohol dehydrogenase 1/7: 103617310, 103618308.
3,4-Dihydroxyphenylethyleneglycol <=> 3-Methoxy-4-hydroxyphenylethyleneglycol. S-Adenosyl-L-methionine + 3,4-Dihydroxyphenylethyleneglycol <=> S-Adenosyl-L-homocysteine + 3-Methoxy-4-hydroxyphenylethyleneglycol (R04881, EC 2.1.1.6). Catalysed by catechol O-methyltransferase: 103613839, COMT.
3,4-Dihydroxymandelaldehyde <=> 3,4-Dihydroxymandelate. 3,4-Dihydroxymandelaldehyde + NAD+ + H2O <=> 3,4-Dihydroxymandelate + NADH + H+ (R04882, EC 1.2.1.5). Catalysed by aldehyde dehydrogenase (NAD(P)+): 103615237, 103615250.
3,4-Dihydroxymandelate <=> 3-Methoxy-4-hydroxymandelate. S-Adenosyl-L-methionine + 3,4-Dihydroxymandelate <=> S-Adenosyl-L-homocysteine + 3-Methoxy-4-hydroxymandelate (R04887, EC 2.1.1.6). Catalysed by catechol O-methyltransferase: 103613839, COMT.
3,4-Dihydroxymandelaldehyde <=> 3,4-Dihydroxymandelate. 3,4-Dihydroxymandelaldehyde + NADP+ + H2O <=> 3,4-Dihydroxymandelate + NADPH + H+ (R04883, EC 1.2.1.5). Catalysed by aldehyde dehydrogenase (NAD(P)+): 103615237, 103615250.
L-Noradrenaline <=> L-Normetanephrine. S-Adenosyl-L-methionine + L-Noradrenaline <=> S-Adenosyl-L-homocysteine + L-Normetanephrine (R02534, EC 2.1.1.6). Catalysed by catechol O-methyltransferase: 103613839, COMT.
L-Normetanephrine <=> 3-Methoxy-4-hydroxyphenylglycolaldehyde. L-Normetanephrine + H2O + Oxygen <=> 3-Methoxy-4-hydroxyphenylglycolaldehyde + Ammonia + Hydrogen peroxide (R04893, EC 1.4.3.4). Catalysed by monoamine oxidase: 103615014, 103615015.
L-Glutamate 5-semialdehyde <=> L-Glutamate. L-Glutamate 5-semialdehyde + NAD+ + H2O <=> L-Glutamate + NADH + H+ (R00245, EC 1.2.1.88). Catalysed by 1-pyrroline-5-carboxylate dehydrogenase: ALDH4A1.
3'-Phosphoadenylyl sulfate <=> Adenylyl sulfate. 3'-Phosphoadenylyl sulfate + H2O <=> Adenylyl sulfate + Orthophosphate (R00508, EC 3.1.3.7). Catalysed by 3'(2'), 5'-bisphosphate nucleotidase: BPNT1 (103612647).
